One subsystem of target_model_Cluster29_nrps (kaist-sbml/gem), a genome-scale metabolic model of an organism or community that the file does not name: 6 reactions and 31 genes.

- Succinyl-CoA <=> (R)-Methylmalonyl-CoA in the cytoplasm. methylmalonyl-CoA mutase, encoded by SVEN_RS32585 or SVEN_RS25150 or SVEN_RS31255 or SVEN_RS32590 or SVEN_RS22555.
- (R)-Methylmalonyl-CoA <=> (S)-Methylmalonyl-CoA in the cytoplasm. methylmalonyl-CoA epimerase (EC 5.1.99.1), encoded by SVEN_RS25055.
- NAD+ + CoA + Malonate semialdehyde => Acetyl-CoA + NADH + CO2 in the cytoplasm. methylmalonate-semialdehyde dehydrogenase (malonic semialdehyde) (EC 1.2.1, 1.2.1.18, 1.2.1.27), encoded by SVEN_RS26395 or SVEN_RS10005 or SVEN_RS35375 or SVEN_RS05885 or SVEN_RS06470 or SVEN_RS12415 or SVEN_RS22155 or SVEN_RS01540 or SVEN_RS22740 or SVEN_RS00585 or SVEN_RS27650 or SVEN_RS26525 or SVEN_RS16190 or SVEN_RS02380 or SVEN_RS33565 or SVEN_RS15285 or SVEN_RS26455.
- (S)-Methylmalonate semialdehyde + NAD+ + CoA => NADH + CO2 + Propanoyl-CoA in the cytoplasm. methylmalonate-semialdehyde dehydrogenase (methymalonate semialdehyde), encoded by SVEN_RS26395 or SVEN_RS10005 or SVEN_RS35375 or SVEN_RS05885 or SVEN_RS06470 or SVEN_RS12415 or SVEN_RS22155 or SVEN_RS01540 or SVEN_RS22740 or SVEN_RS00585 or SVEN_RS27650 or SVEN_RS26525 or SVEN_RS16190 or SVEN_RS02380 or SVEN_RS33565 or SVEN_RS15285 or SVEN_RS26455.
- Bicarbonate + Propanoyl-CoA + ATP => H+ + ADP + (S)-Methylmalonyl-CoA + Phosphate in the cytoplasm. propionyl-CoA carboxylase (EC 6.4.1.3), encoded by (SVEN_RS12625 and SVEN_RS22830 and SVEN_RS20795 and SVEN_RS25900 and SVEN_RS29720 and SVEN_RS22800 and SVEN_RS20800 and SVEN_RS12630) or (SVEN_RS12625 and SVEN_RS22830 and SVEN_RS20795 and SVEN_RS25900 and SVEN_RS29720 and SVEN_RS22800 and SVEN_RS20800 and SVEN_RS12630) or SVEN_RS22800 or SVEN_RS20800 or SVEN_RS12630.
- (S)-Methylmalonate semialdehyde + NAD+ + CoA => H+ + NADH + (R)-Methylmalonyl-CoA in the cytoplasm. methylmalonate-semialdehyde dehydrogenase (methymalonate semialdehyde, non-decarboxylating), encoded by SVEN_RS26395 or SVEN_RS10005 or SVEN_RS35375 or SVEN_RS05885 or SVEN_RS06470 or SVEN_RS12415 or SVEN_RS22155 or SVEN_RS01540 or SVEN_RS22740 or SVEN_RS00585 or SVEN_RS27650 or SVEN_RS26525 or SVEN_RS16190 or SVEN_RS02380 or SVEN_RS33565 or SVEN_RS15285 or SVEN_RS26455.

Genes: SVEN_RS25055, SVEN_RS32585, SVEN_RS25150, SVEN_RS31255, SVEN_RS32590, SVEN_RS22555, SVEN_RS26395, SVEN_RS10005, SVEN_RS35375, SVEN_RS05885, SVEN_RS06470, SVEN_RS12415, SVEN_RS22155, SVEN_RS01540, SVEN_RS22740, SVEN_RS00585, SVEN_RS27650, SVEN_RS26525, SVEN_RS16190, SVEN_RS02380, SVEN_RS33565, SVEN_RS15285, SVEN_RS26455, SVEN_RS12625, SVEN_RS22830, SVEN_RS20795, SVEN_RS25900, SVEN_RS29720, SVEN_RS22800, SVEN_RS20800, SVEN_RS12630

Subsystem: Propanoate Metabolism